One subsystem of 205920.11 (emmamglass/PATHGENN), a genome-scale metabolic model of Ehrlichia chaffeensis str. Arkansas: 20 reactions and 2 genes.
The model file names no subsystems; reactions are grouped by the subsystem or pathway that their identifiers have in BiGG, VMH, KEGG or MetaCyc, so a group may be only a fragment of its pathway.
Identifiers like ech:ECH_0847 are KEGG genes, often of other species, which seem to stand in for this genome's matching genes.

reaction | equation | compartment | EC | gene rule | PMID
glutathione-S-transferase | 2,3-Epoxyaflatoxin B1 + GSH ⇌ Aflatoxin B1exo-8,9-epoxide-GSH | cytosol | 2.5.1.18 | ech:ECH_0847 | -
1,1-Dichloroethylene-Epoxide:Glutathione S-(Chloroepoxyethyl)Transferase [2-(S-Glutathionyl)Acetyl-Chloride-Forming] | 2,2-Dichlorooxirane + GSH ⇌ 2-(S-Glutathionyl)acetyl chloride + Cl- + H+ | cytosol | 2.5.1.18 | ech:ECH_0847 | -
Trichloroethene:Glutathione S-(1,2-Dichlorovinyl)Transferase | TCE + GSH ⇌ DCVG + H+ + Cl- | cytosol | 2.5.1.18 | ech:ECH_0847 | -
2-(S-Glutathionyl)Acetyl-Chloride:Glutathione 2-(S-Glutathionyl)Acetyltransferase | GSH + 2-(S-Glutathionyl)acetyl chloride ⇌ 2-(S-Glutathionyl)acetyl glutathione + H+ + Cl- | cytosol | 2.5.1.18 | ech:ECH_0847 | -
Chloroacetyl-Chloride:Glutathione S-Chloroacetyltransferase | Chloroacetyl chloride + GSH ⇌ S-(2-Chloroacetyl)glutathione + H+ + Cl- | cytosol | 2.5.1.18 | ech:ECH_0847 | -
1-Nitro-5-Hydroxy-6-Glutathionyl-5,6-Dihydronaphthalene Glutathione-Lyase (Epoxide-Forming) | 1-Nitronaphthalene-5,6-oxide + GSH ⇌ 1-Nitro-5-hydroxy-6-glutathionyl-5,6-dihydronaphthalene | cytosol | 2.5.1.18 | ech:ECH_0847 | -
1-Nitro-7-Hydroxy-8-Glutathionyl-7,8-Dihydronaphthalene Glutathione-Lyase (Epoxide-Forming) | 1-Nitronaphthalene-7,8-oxide + GSH ⇌ 1-Nitro-7-hydroxy-8-glutathionyl-7,8-dihydronaphthalene | cytosol | 2.5.1.18 | ech:ECH_0847 | -
2,3-Dihydro-2-S-Glutathionyl-3-Hydroxy Bromobenzene Glutathione-Lyase (Epoxide-Forming) | Bromobenzene-2,3-oxide + GSH ⇌ 2,3-Dihydro-2-S-glutathionyl-3-hydroxy bromobenzene | cytosol | 2.5.1.18 | ech:ECH_0847 | -
7,8-dihydro-7-hydroxy-8-S-glutathionyl-benzo[a]pyrene hydrolase | Benzo[a]pyrene-cis-7,8-dihydrodiol + GSH ⇌ 7,8-Dihydro-7-hydroxy-8-S-glutathionyl-benzo[a]pyrene + H2O | cytosol | 2.5.1.18 | ech:ECH_0847 | -
(1S)-Hydroxy-(2S)-Glutathionyl-1,2-Dihydronaphthalene Glutathione-Lyase (Epoxide-Forming) | (1S,2R)-Naphthalene epoxide + GSH ⇌ (1S)-Hydroxy-(2S)-glutathionyl-1,2-dihydronaphthalene | cytosol | 2.5.1.18 | ech:ECH_0847 | -
S-(2,2-Dichloro-1-Hydroxy)Ethyl-Glutathione 2,2-Dichloroacetaldehyde-Lyase (Glutathione-Forming) | 2,2-Dichloroacetaldehyde + GSH ⇌ S-(2,2-Dichloro-1-hydroxy)ethyl glutathione | cytosol | 2.5.1.18 | ech:ECH_0847 | -
4,5-Dihydro-4-Hydroxy-5-S-Glutathionyl-Benzo[A]Pyrene Glutathione-Lyase (Epoxide-Forming) | Benzo[a]pyrene-4,5-oxide + GSH ⇌ 4,5-Dihydro-4-hydroxy-5-S-glutathionyl-benzo[a]pyrene | cytosol | 2.5.1.18 | ech:ECH_0847 | -
2-Bromoacetaldehyde:Glutathione S-(Formylmethyl)Transferase | 2-Bromoacetaldehyde + GSH ⇌ HBr + S-(Formylmethyl)glutathione + H+ | cytosol | 2.5.1.18 | ech:ECH_0847 | -
1,2-Dibromoethane:Glutathione Ethylenetransferase | 1,2-Dibromoethane + GSH ⇌ Glutathione episulfonium ion + H+ + 2 HBr | cytosol | 2.5.1.18 | ech:ECH_0847 | -
(1R)-Glutathionyl-(2R)-Hydroxy-1,2-Dihydronaphthalene Glutathione-Lyase (Epoxide-Forming) | GSH + (1S,2R)-Naphthalene epoxide ⇌ (1R)-Glutathionyl-(2R)-hydroxy-1,2-dihydronaphthalene | cytosol | 2.5.1.18 | ech:ECH_0847 | -
3,4-Dihydro-3-Hydroxy-4-S-Glutathionyl Bromobenzene Glutathione-Lyase (Epoxide-Forming) | Bromobenzene-3,4-oxide + GSH ⇌ 3,4-Dihydro-3-hydroxy-4-S-glutathionyl bromobenzene | cytosol | 2.5.1.18 | ech:ECH_0847 | -
1-Nitro-5-Glutathionyl-6-Hydroxy-5,6-Dihydronaphthalene Glutathione-Lyase (Epoxide-Forming) | GSH + 1-Nitronaphthalene-5,6-oxide ⇌ 1-Nitro-5-glutathionyl-6-hydroxy-5,6-dihydronaphthalene | cytosol | 2.5.1.18 | ech:ECH_0847 | -
(1R)-Hydroxy-(2R)-Glutathionyl-1,2-Dihydronaphthalene Glutathione-Lyase (Epoxide-Forming) | (1R,2S)-Naphthalene epoxide + GSH ⇌ (1R)-Hydroxy-(2R)-glutathionyl-1,2-dihydronaphthalene | cytosol | 2.5.1.18 | ech:ECH_0847 | -
1-Nitro-7-Glutathionyl-8-Hydroxy-7,8-Dihydronaphthalene Glutathione-Lyase (Epoxide-Forming) | GSH + 1-Nitronaphthalene-7,8-oxide ⇌ 1-Nitro-7-glutathionyl-8-hydroxy-7,8-dihydronaphthalene | cytosol | 2.5.1.18 | ech:ECH_0847 | -
Trichloroethanol:NAD+ oxidoreductase | Chloral hydrate + NADH + H+ ⇌ Trichloroethanol + H2O + NAD | cytosol | 1.1.1.1 | myt:MYE_00095 | -

Subsystem: Metabolism of xenobiotics by cytochrome P450